One subsystem of EMBL GEMs Lacticigenium naphtae DSM 19658, a genome-scale metabolic model of Lacticigenium naphtae DSM 19658: 10 reactions and 5 genes.
The model file names no subsystems; reactions are grouped by the subsystem or pathway that their identifiers have in BiGG, VMH, KEGG or MetaCyc, so a group may be only a fragment of its pathway.

reaction | equation | compartment | EC | gene rule | PMID
Adenosylhomocysteinase | S-Adenosyl-L-homocysteine + H2O <-> Adenosine + L-Homocysteine | cytosol | 3.3.1.1 | - | -
Cystathionine beta synthase | L-Homocysteine + L-Serine -> L-Cystathionine + H2O | cytosol | 4.2.1.22 | - | -
Cystathionine b-lyase | L-Cystathionine + H2O -> L-Homocysteine + Ammonium + Pyruvate | cytosol | 4.4.1.8 | WP_027109089.1 | -
S-adenosylhomocysteine nucleosidase | S-Adenosyl-L-homocysteine + H2O -> Adenine + S-Ribosyl-L-homocysteine | cytosol | 3.2.2.9 | WP_027107646.1 | -
Cytosine 5 methyltransferase | S-Adenosyl-L-methionine + Cytosine <-> S-Adenosyl-L-homocysteine + H+ + 5-Methylcytosine | cytosol | 2.1.1.37 | - | -
Methionine adenosyltransferase | ATP + H2O + L-Methionine -> S-Adenosyl-L-methionine + Phosphate + Diphosphate | cytosol | 2.5.1.6 | WP_027109188.1 or WP_035618201.1 | -
Methionine oxidation (spontaneous) | Hydrogen peroxide + L-Methionine -> H2O + L-Methionine Sulfoxide | cytosol | - | none (spontaneous) | -
L-methionine-S-oxide reductase | L-Methionine Sulfoxide + Reduced thioredoxin -> H2O + L-Methionine + Oxidized thioredoxin | cytosol | 1.8.4.14 | WP_035618156.1 | -
Methionine oxidation 2 (spontaneous) | Hydrogen peroxide + L-Methionine -> H2O + L-methionine-R-sulfoxide | cytosol | - | none (spontaneous) | -
L-methionine-R-sulfoxide reductase | L-methionine-R-sulfoxide + Reduced thioredoxin -> H2O + L-Methionine + Oxidized thioredoxin | cytosol | 1.8.4.14 | WP_035618156.1 | -

Subsystem: Methionine Metabolism